Carnobacterium_maltaromaticum_S41_bc36_testmultiplegenomes (TheMEMOLab/SalmonMicrobialGenomeAtlas_SMGA): Propanoate metabolism
Organism: Carnobacterium maltaromaticum
4 reactions and 7 genes.

- Acetoacetate + ATP + Coenzyme A -> Acetoacetyl-CoA + AMP + Diphosphate in the cytosol. Acetoacetyl Coenzyme A:Acetate Coa-Transferase (EC 6.2.1.16), encoded by Carnobacterium_maltaromaticum_S41_bc36__testmultiplegenomes.RAST.CDS.193.
- proton + Nicotinamide adenine dinucleotide phosphate - reduced + acryloyl-CoA(4-) <-> Nicotinamide adenine dinucleotide phosphate + Propanoyl-CoA in the cytosol. Acylyl-CoA reductase, encoded by Carnobacterium_maltaromaticum_S41_bc36__testmultiplegenomes.RAST.CDS.3286 or Carnobacterium_maltaromaticum_S41_bc36__testmultiplegenomes.RAST.CDS.3285.
- hydrogenphosphate + Propanoyl-CoA -> Coenzyme A + Propanoyl phosphate in the cytosol. Phosphate acetyltransferase (EC 2.3.1.222, 2.3.1.8), encoded by Carnobacterium_maltaromaticum_S41_bc36__testmultiplegenomes.RAST.CDS.682 or Carnobacterium_maltaromaticum_S41_bc36__testmultiplegenomes.RAST.CDS.683.
- 2-Oxobutanoate + Coenzyme A -> Formate + Propanoyl-CoA in the cytosol. 2-Oxobutanoate formate lyase (EC 2.3.1, 2.3.1.54), encoded by Carnobacterium_maltaromaticum_S41_bc36__testmultiplegenomes.RAST.CDS.1859 or Carnobacterium_maltaromaticum_S41_bc36__testmultiplegenomes.RAST.CDS.1860.